Riboflavin metabolism in Prochlorococcus marinus subsp. pastoris str. CCMP1986
Subsystem of Model Exported from COBRA Toolbox (segrelab/Prochlorococcus_Model), a genome-scale metabolic model of Prochlorococcus marinus subsp. pastoris str. CCMP1986. It holds 11 reactions and 6 genes.

1. GTP 7,8-8,9-dihydrolase
   3 H2O + GTP -> Diphosphate + Formate + 2_5-Diamino-6-(5-phospho-D-ribosylamino)pyrimidin-4(3H)-one  (cytoplasm)
   Genes: COBRAProtein324 [PMM0893]

2. 2,5-Diamino-6-hydroxy-4-(5-phosphoribosylamino)-pyrimidine 2-aminohydrolase
   H2O + 2_5-Diamino-6-(5-phospho-D-ribosylamino)pyrimidin-4(3H)-one -> Ammonia + 5-Amino-6-(5-phosphoribosylamino)uracil  (cytoplasm)
   Genes: COBRAProtein425 [PMM1265]

3. 5-amino-6-(5-phosphoribitylamino)uracil:NADP+ 1-oxidoreductase
   NADPH + H+ + 5-Amino-6-(5-phosphoribosylamino)uracil -> NADP+ + 5-Amino-6-(5-phospho-D-ribitylamino)uracil  (cytoplasm)
   Genes: COBRAProtein32 [PMM0105] and COBRAProtein425 [PMM1265]

4. pyrimidine phosphatase
   H2O + 5-Amino-6-(5-phospho-D-ribitylamino)uracil <-> Orthophosphate + 5-Amino-6-(1-D-ribitylamino)uracil  (cytoplasm)

5. 5-amino-6-(D-ribitylamino)uracil butanedionetransferase
   5-Amino-6-(1-D-ribitylamino)uracil + L-3_4-Dihydroxybutan-2-one 4-phosphate -> 2 H2O + Orthophosphate + 6_7-Dimethyl-8-(D-ribityl)lumazine  (cytoplasm)
   Genes: COBRAProtein534 [PMM1643]

6. 6,7-Dimethyl-8-(1-D-ribityl)lumazine:6,7-dimethyl-8-(1-D-ribityl)lumazine 2,3-butanediyltransferase
   2 6_7-Dimethyl-8-(D-ribityl)lumazine -> Riboflavin + 5-Amino-6-(1-D-ribitylamino)uracil  (cytoplasm)
   Genes: COBRAProtein169 [PMM0442]

7. ATP:riboflavin 5-phosphotransferase
   ATP + Riboflavin -> ADP + FMN  (cytoplasm)
   Genes: COBRAProtein430 [PMM1273]

8. ATP:FMN adenylyltransferase
   ATP + FMN -> Diphosphate + FAD  (cytoplasm)
   Genes: COBRAProtein430 [PMM1273] and COBRAProtein430 [PMM1273]

9. FMNH2:NADP+ oxidoreductase
   NADP+ + Reduced FMN <-> NADPH + FMN + H+  (cytoplasm)

10. D-ribulose 5-phosphate formate-lyase
   D-Ribulose 5-phosphate -> Formate + L-3_4-Dihydroxybutan-2-one 4-phosphate  (cytoplasm)
   Genes: COBRAProtein324 [PMM0893]

11. 5,6-dimethylbenzimidazole synthase
   NADH + Oxygen + H+ + Reduced FMN -> NAD+ + D-Erythrose 4-phosphate + Dimethylbenzimidazole  (cytoplasm)

Genes: COBRAProtein169, COBRAProtein430, COBRAProtein324, COBRAProtein32, COBRAProtein425, COBRAProtein534